A KEGG organism pathway
Organism: Burkholderia sp. KJ006 (Prokaryotes > Bacteria > Betaproteobacteria > Burkholderia)
Genes are placed on KEGG's reference pathway by orthology. The organism may not use every step.

Interactions and regulation (reference wiring, genes placed by orthology):
MYA_0178 [cheA]/MYA_4596 [cheA] activates MYA_0177 [cheY]/MYA_0184 [cheY]/MYA_4592 [cheY] and MYA_0183 [cheB] by phosphorylation.
MYA_0183 [cheB] activates and inhibits MYA_4370 [mcp] group (MYA_4370 [mcp], MYA_1278 [mcp], MYA_2593 [mcp], MYA_4310 [mcp], MYA_4018 [mcp], MYA_4459 [mcp], MYA_4929 [mcp], MYA_5820 [mcp], MYA_5822 [mcp], MYA_5228 [mcp], MYA_0180 [tsr], MYA_5635 [tsr], MYA_3306 [tsr], MYA_3764 [tsr], MYA_4770 [tsr], MYA_1441 [tsr]) and MYA_3221 [aer]/MYA_3222 [aer] by demethylation.
MYA_3221 [aer]/MYA_3222 [aer] activates the complex of MYA_0179 [cheW]/MYA_5229 [cheW] + MYA_0178 [cheA]/MYA_4596 [cheA].
MYA_4370 [mcp] group activates the complex of MYA_0179 [cheW]/MYA_5229 [cheW] + MYA_0178 [cheA]/MYA_4596 [cheA].
MYA_0177 [cheY]/MYA_0184 [cheY]/MYA_4592 [cheY] acts indirectly on the complex of MYA_0036 [fliN] + MYA_0037 [fliM] + MYA_2824 [fliG].
MYA_0177 [cheY]/MYA_0184 [cheY]/MYA_4592 [cheY] dissociates from MYA_3459 [cheC].
MYA_3459 [cheC] binds MYA_0182 [cheD].
MYA_0182 [cheD] activates MYA_4370 [mcp] group and MYA_3221 [aer]/MYA_3222 [aer].
The complex of MYA_0036 [fliN] + MYA_0037 [fliM] + MYA_2824 [fliG] acts indirectly on the complex of MYA_0175 [motA]/MYA_3841 [motA] + MYA_0176 [motB]/MYA_3842 [motB].
MYA_0181 [cheR] activates and inhibits MYA_4370 [mcp] group and MYA_3221 [aer]/MYA_3222 [aer] by methylation.
MYA_0185 [cheZ] inhibits MYA_0177 [cheY]/MYA_0184 [cheY]/MYA_4592 [cheY] by dephosphorylation.
MYA_0036 [fliN] inhibits MYA_0177 [cheY]/MYA_0184 [cheY]/MYA_4592 [cheY] by dephosphorylation.
D-Ribose activates MYA_2998 [rbsB]/MYA_1437 [rbsB]/MYA_1382 [rbsB].
Dipeptide activates MYA_2801 [dppA]/MYA_2683 [dppA].
Serine activates MYA_0180 [tsr] group (MYA_0180 [tsr], MYA_5635 [tsr], MYA_3306 [tsr], MYA_3764 [tsr], MYA_4770 [tsr], MYA_1441 [tsr]).
MYA_0180 [tsr] group activates the complex of MYA_0179 [cheW]/MYA_5229 [cheW] + MYA_0178 [cheA]/MYA_4596 [cheA].

Genes:
MYA_4370: Methyl-accepting chemotaxis protein [K03406]
MYA_1278: Methyl-accepting chemotaxis protein [K03406]
MYA_2593: Methyl-accepting chemotaxis protein I (serine chemoreceptor protein) [K03406]
MYA_4310: Methyl-accepting chemotaxis protein [K03406]
MYA_4018: Methyl-accepting chemotaxis protein [K03406]
MYA_4459: Phytochrome, two-component sensor histidine kinase [K03406]
MYA_4929: Methyl-accepting chemotaxis protein [K03406]
MYA_5820: Methyl-accepting chemotaxis sensory transducer [K03406]
MYA_5822: Methyl-accepting chemotaxis protein [K03406]
MYA_5228: Methyl-accepting chemotaxis protein [K03406]
MYA_0180: Methyl-accepting chemotaxis protein [K05874]
MYA_5635: Methyl-accepting chemotaxis protein I [K05874]
MYA_3306: Methyl-accepting chemotaxis protein IV [K05874]
MYA_3764: Methyl-accepting chemotaxis protein I (serine chemoreceptor protein) [K05874]
MYA_4770: Methyl-accepting chemotaxis protein [K05874]
MYA_1441: Methyl-accepting chemotaxis protein [K05874]
MYA_3221: Aerotaxis sensor receptor protein [K03776]
MYA_3222: Aerotaxis sensor receptor protein [K03776]
MYA_2998: Putative fucose ABC transporter, substrate-binding component [K10439]
MYA_1437: Ribose ABC transport system, periplasmic ribose-binding protein RbsB [K10439]
MYA_1382: Ribose ABC transport system, periplasmic ribose-binding protein RbsB [K10439]
MYA_2801: Dipeptide-binding ABC transporter, periplasmic substrate-binding component [K12368]
MYA_2683: Dipeptide-binding ABC transporter, periplasmic substrate-binding component [K12368]
MYA_0178: Signal transduction histidine kinase CheA [K03407; EC 2.7.13.3]
MYA_4596: Signal transduction histidine kinase CheA [K03407; EC 2.7.13.3]
MYA_0179: Positive regulator of CheA protein activity CheW [K03408]
MYA_5229: Positive regulator of CheA protein activity [K03408]
MYA_0177: Chemotaxis regulator - transmits chemoreceptor signals to flagelllar motor components CheY [K03413]
MYA_0184: Chemotaxis regulator - transmits chemoreceptor signals to flagelllar motor components CheY [K03413]
MYA_4592: Response regulator receiver protein [K03413]
MYA_3459: Chemotaxis protein CheC [K03410]
MYA_0185: Chemotaxis response - phosphatase CheZ [K03414]
MYA_0183: Chemotaxis response regulator protein-glutamate methylesterase CheB [K03412; EC 3.1.1.61, 3.5.1.44]
MYA_0182: Chemotaxis protein CheD [K03411; EC 3.5.1.44]
MYA_0181: Chemotaxis protein methyltransferase CheR [K00575; EC 2.1.1.80]
MYA_2824: Flagellar motor switch protein FliG [K02410]
MYA_0037: Flagellar motor switch protein FliM [K02416]
MYA_0036: Flagellar motor switch protein FliN [K02417]
MYA_0175: Flagellar motor rotation protein MotA [K02556]
MYA_3841: Flagellar motor rotation protein MotA [K02556]
MYA_0176: Flagellar motor rotation protein MotB [K02557]
MYA_3842: Flagellar motor rotation protein MotB [K02557]

This pathway is Bacterial chemotaxis - Burkholderia sp. KJ006.
KEGG pathway buk02030
Class: Cellular Processes > Cell motility
